Transport, Inner Membrane in an organism or community that the file does not name
Subsystem of NT5032 (franciscozorrilla/melanie_screen_GEMs), a genome-scale metabolic model of an organism or community that the file does not name. It holds 139 reactions and 67 genes.
The model file names no subsystems; reactions are grouped by the subsystem or pathway that their identifiers have in BiGG, VMH, KEGG or MetaCyc, so a group may be only a fragment of its pathway.

- 1,2-Diacyl-sn-glycerol (didodecanoyl, n-C12:0) [periplasm] -> 1,2-Diacyl-sn-glycerol (didodecanoyl, n-C12:0) [cytosol]. 1,2 diacylglycerol transport via flipping (periplasm to cytoplasm, n-C12:0), no gene assigned.
- 1,2-Diacyl-sn-glycerol (ditetradecanoyl, n-C14:0) [periplasm] -> 1,2-Diacyl-sn-glycerol (ditetradecanoyl, n-C14:0) [cytosol]. 1,2 diacylglycerol transport via flipping (periplasm to cytoplasm, n-C14:0), no gene assigned.
- 1,2-Diacyl-sn-glycerol (ditetradec-7-enoyl, n-C14:1) [periplasm] -> 1,2-Diacyl-sn-glycerol (ditetradec-7-enoyl, n-C14:1) [cytosol]. 1,2 diacylglycerol transport via flipping (periplasm to cytoplasm, n-C14:1), no gene assigned.
- 1,2-Diacyl-sn-glycerol (dihexadecanoyl, n-C16:0) [periplasm] -> 1,2-Diacyl-sn-glycerol (dihexadecanoyl, n-C16:0) [cytosol]. 1,2 diacylglycerol transport via flipping (periplasm to cytoplasm, n-C16:0), no gene assigned.
- 1,2-Diacyl-sn-glycerol (dihexadec-9-enoyl, n-C16:1) [periplasm] -> 1,2-Diacyl-sn-glycerol (dihexadec-9-enoyl, n-C16:1) [cytosol]. 1,2 diacylglycerol transport via flipping (periplasm to cytoplasm, n-C16:1), no gene assigned.
- 1,2-Diacyl-sn-glycerol (dioctadecanoyl, n-C18:0) [periplasm] -> 1,2-Diacyl-sn-glycerol (dioctadecanoyl, n-C18:0) [cytosol]. 1,2 diacylglycerol transport via flipping (periplasm to cytoplasm, n-C18:0), no gene assigned.
- 1,2-Diacyl-sn-glycerol (dioctadec-11-enoyl, n-C18:1) [periplasm] -> 1,2-Diacyl-sn-glycerol (dioctadec-11-enoyl, n-C18:1) [cytosol]. 1,2 diacylglycerol transport via flipping (periplasm to cytoplasm, n-C18:1), no gene assigned.
- 1,3-Propanediol [periplasm] <-> 1,3-Propanediol [cytosol]. 1,3-propanediol transporter (facilitated diffusion, periplasm), no gene assigned.
- 2-Acyl-sn-glycero-3-phosphoethanolamine (n-C12:0) [periplasm] -> 2-Acyl-sn-glycero-3-phosphoethanolamine (n-C12:0) [cytosol]. 2-Acyl-sn-glycero-3-phosphoethanolamine (n-C12:0) transporter via facilitated diffusion (periplasm), no gene assigned.
- 2-Acyl-sn-glycero-3-phosphoethanolamine (n-C14:0) [periplasm] -> 2-Acyl-sn-glycero-3-phosphoethanolamine (n-C14:0) [cytosol]. 2-Acyl-sn-glycero-3-phosphoethanolamine (n-C14:0) transporter via facilitated diffusion (periplasm), no gene assigned.
- 2-Acyl-sn-glycero-3-phosphoethanolamine (n-C14:1) [periplasm] -> 2-Acyl-sn-glycero-3-phosphoethanolamine (n-C14:1) [cytosol]. 2-Acyl-sn-glycero-3-phosphoethanolamine (n-C14:1) transporter via facilitated diffusion (periplasm), no gene assigned.
- 2-Acyl-sn-glycero-3-phosphoethanolamine (n-C16:0) [periplasm] -> 2-Acyl-sn-glycero-3-phosphoethanolamine (n-C16:0) [cytosol]. 2-Acyl-sn-glycero-3-phosphoethanolamine (n-C16:0) transporter via facilitated diffusion (periplasm), no gene assigned.
- 2-Acyl-sn-glycero-3-phosphoethanolamine (n-C16:1) [periplasm] -> 2-Acyl-sn-glycero-3-phosphoethanolamine (n-C16:1) [cytosol]. 2-Acyl-sn-glycero-3-phosphoethanolamine (n-C16:1) transporter via facilitated diffusion (periplasm), no gene assigned.
- 2-Acyl-sn-glycero-3-phosphoethanolamine (n-C18:0) [periplasm] -> 2-Acyl-sn-glycero-3-phosphoethanolamine (n-C18:0) [cytosol]. 2-Acyl-sn-glycero-3-phosphoethanolamine (n-C18:0) transporter via facilitated diffusion (periplasm), no gene assigned.
- 2-Acyl-sn-glycero-3-phosphoethanolamine (n-C18:1) [periplasm] -> 2-Acyl-sn-glycero-3-phosphoethanolamine (n-C18:1) [cytosol]. 2-Acyl-sn-glycero-3-phosphoethanolamine (n-C18:1) transporter via facilitated diffusion (periplasm), no gene assigned.
- 2-Acyl-sn-glycero-3-phosphoglycerol (n-C12:0) [periplasm] -> 2-Acyl-sn-glycero-3-phosphoglycerol (n-C12:0) [cytosol]. 2-Acyl-sn-glycero-3-phosphoglycerol (n-C12:0) transporter via facilitated diffusion (periplasm), no gene assigned.
- 2-Acyl-sn-glycero-3-phosphoglycerol (n-C14:0) [periplasm] -> 2-Acyl-sn-glycero-3-phosphoglycerol (n-C14:0) [cytosol]. 2-Acyl-sn-glycero-3-phosphoglycerol (n-C14:0) transporter via facilitated diffusion (periplasm), no gene assigned.
- 2-Acyl-sn-glycero-3-phosphoglycerol (n-C14:1) [periplasm] -> 2-Acyl-sn-glycero-3-phosphoglycerol (n-C14:1) [cytosol]. 2-Acyl-sn-glycero-3-phosphoglycerol (n-C14:1) transporter via facilitated diffusion (periplasm), no gene assigned.
- 2-Acyl-sn-glycero-3-phosphoglycerol (n-C16:0) [periplasm] -> 2-Acyl-sn-glycero-3-phosphoglycerol (n-C16:0) [cytosol]. 2-Acyl-sn-glycero-3-phosphoglycerol (n-C16:0) transporter via facilitated diffusion (periplasm), no gene assigned.
- 2-Acyl-sn-glycero-3-phosphoglycerol (n-C16:1) [periplasm] -> 2-Acyl-sn-glycero-3-phosphoglycerol (n-C16:1) [cytosol]. 2-Acyl-sn-glycero-3-phosphoglycerol (n-C16:1) transporter via facilitated diffusion (periplasm), no gene assigned.
- 2-Acyl-sn-glycero-3-phosphoglycerol (n-C18:0) [periplasm] -> 2-Acyl-sn-glycero-3-phosphoglycerol (n-C18:0) [cytosol]. 2-Acyl-sn-glycero-3-phosphoglycerol (n-C18:0) transporter via facilitated diffusion (periplasm), no gene assigned.
- 2-Acyl-sn-glycero-3-phosphoglycerol (n-C18:1) [periplasm] -> 2-Acyl-sn-glycero-3-phosphoglycerol (n-C18:1) [cytosol]. 2-Acyl-sn-glycero-3-phosphoglycerol (n-C18:1) transporter via facilitated diffusion (periplasm), no gene assigned.
- H+ [periplasm] + 4-Hydroxybenzaldehyde [periplasm] -> H+ [cytosol] + 4-Hydroxybenzaldehyde [cytosol]. 4-hydroxybenzoaldehyde transport in via proton symport  (periplasm), no gene assigned.
- Phosphoenolpyruvate [cytosol] + N-Acetyl-D-glucosamine [periplasm] -> N-Acetyl-D-glucosamine 6-phosphate [cytosol] + Pyruvate [cytosol]. N-Acetyl-D-glucosamine transport via PEP:Pyr PTS  (periplasm), encoded by NZ_CP075979_1_1015 or NZ_CP075979_1_82 or NZ_CP075979_1_83 or (NZ_CP075979_1_435 and NZ_CP075979_1_82).
- H+ [periplasm] + Pyruvate [periplasm] <-> H+ [cytosol] + Pyruvate [cytosol]. Pyruvate reversible transport via proton symport (periplasm), no gene assigned.
- Adenine [periplasm] + H+ [periplasm] <-> Adenine [cytosol] + H+ [cytosol]. Adenine transport via proton symport (reversible) (periplasm), encoded by NZ_CP075979_1_1738.
- ATP [cytosol] + H2O [cytosol] + L-Alanine [periplasm] -> ADP [cytosol] + L-Alanine [cytosol] + H+ [cytosol] + Phosphate [cytosol]. L-alanine transport via ABC system (periplasm), encoded by NZ_CP075979_1_367.
- ATP [cytosol] + H2O [cytosol] + D-Alanyl-D-alanine [periplasm] -> ADP [cytosol] + D-Alanyl-D-alanine [cytosol] + H+ [cytosol] + Phosphate [cytosol]. D-alanyl-D-alanine (DalaDala) transport via ABC system (periplasm), encoded by NZ_CP075979_1_2452 or (NZ_CP075979_1_2451 and NZ_CP075979_1_2452).
- ATP [cytosol] + H2O [cytosol] + L-Arginine [periplasm] -> ADP [cytosol] + L-Arginine [cytosol] + H+ [cytosol] + Phosphate [cytosol]. L-arginine transport via ABC system (periplasm) (EC 3.6.3.21), encoded by NZ_CP075979_1_2281.
- Agmatine [cytosol] + L-Arginine [periplasm] <-> L-Arginine [cytosol] + Agmatine [periplasm]. Arginine/agmatine antiport (periplasm), encoded by NZ_CP075979_1_69.
- Ornithine [cytosol] + L-Arginine [periplasm] <-> L-Arginine [cytosol] + Ornithine [periplasm]. Arginine/ornithine antiporter (periplasm), encoded by NZ_CP075979_1_196 or NZ_CP075979_1_406.
- Phosphoenolpyruvate [cytosol] + L-Ascorbate [periplasm] -> L-ascorbate-6-phosphate [cytosol] + Pyruvate [cytosol]. L-ascorbate transport via PEP:Pyr PTS (periplasm), encoded by (NZ_CP075979_1_529 and NZ_CP075979_1_669) or (NZ_CP075979_1_529 and NZ_CP075979_1_670) or (NZ_CP075979_1_669 and NZ_CP075979_1_670) or (NZ_CP075979_1_529 and NZ_CP075979_1_669 and NZ_CP075979_1_670).
- Arsenite [cytosol] + Sodium [periplasm] -> Sodium [cytosol] + Arsenite [periplasm]. Arsenite transporter via sodium antiport (periplasm), no gene assigned.
- H+ [periplasm] + Arsenate [periplasm] <-> Arsenate [cytosol] + H+ [cytosol]. Arsenate reversible transport via symport (periplasm), no gene assigned.
- ATP [cytosol] + H2O [cytosol] + L-Aspartate [periplasm] -> ADP [cytosol] + L-Aspartate [cytosol] + H+ [cytosol] + Phosphate [cytosol]. L-aspartate transport via ABC system (periplasm) (EC 3.6.3.21), encoded by NZ_CP075979_1_1493.
- L-Aspartate [periplasm] + 2 H+ [periplasm] -> L-Aspartate [cytosol] + 2 H+ [cytosol]. Aspartate transport via proton symport (2 H) (periplasm), encoded by NZ_CP075979_1_1320.
- L-Aspartate [periplasm] + H+ [periplasm] -> L-Aspartate [cytosol] + H+ [cytosol]. L-aspartate transport in via proton symport (periplasm), encoded by NZ_CP075979_1_1124.
- H+ [periplasm] + Benzaldehyde [periplasm] -> H+ [cytosol] + Benzaldehyde [cytosol]. Benzaldehyde transport in via proton symport (periplasm), no gene assigned.
- Cadmium [cytosol] + H+ [periplasm] + Potassium [periplasm] -> H+ [cytosol] + Potassium [cytosol] + Cadmium [periplasm]. Cadmium (Cd+2) transport out via proton antiport (periplasm), encoded by NZ_CP075979_1_1080.
- Phosphoenolpyruvate [cytosol] + Cellobiose [extracellular space] -> Pyruvate [cytosol] + 6pgg c [cytosol]. Cellobiose transport via PEPPyr PTS, encoded by (NZ_CP075979_1_1850 and NZ_CP075979_1_23 and NZ_CP075979_1_2539) or (NZ_CP075979_1_1850 and NZ_CP075979_1_25 and NZ_CP075979_1_2539) or (NZ_CP075979_1_1850 and NZ_CP075979_1_23 and NZ_CP075979_1_25 and NZ_CP075979_1_2539 and NZ_CP075979_1_2757).
- ATP [cytosol] + H2O [cytosol] + Cys-Gly [periplasm] -> ADP [cytosol] + Cys-Gly [cytosol] + H+ [cytosol] + Phosphate [cytosol]. L-Cysteinylglycine (Cys-Gly) transport via ABC system (periplasm), encoded by NZ_CP075979_1_2452 or (NZ_CP075979_1_2451 and NZ_CP075979_1_2452).
- Co2+ [cytosol] + H+ [periplasm] + Potassium [periplasm] -> H+ [cytosol] + Potassium [cytosol] + Co2+ [periplasm]. Cobalt transport out via proton antiporter (periplasm), encoded by NZ_CP075979_1_1080.
- P-Cresol [cytosol] + H+ [periplasm] -> H+ [cytosol] + P-Cresol [periplasm]. P-cresol transport out via proton antiport (periplasm), no gene assigned.
- L-Carnitine [periplasm] + H+ [periplasm] <-> L-Carnitine [cytosol] + H+ [cytosol]. L-carnitine outward transport (H+ antiport), no gene assigned.
- Gamma-butyrobetaine [cytosol] + L-Carnitine [periplasm] -> L-Carnitine [cytosol] + Gamma-butyrobetaine [periplasm]. Carnitine/butyrobetaine antiporter (periplasm), no gene assigned.
- GTP [cytosol] + H2O [cytosol] + Fe3+ [periplasm] -> Fe3+ [cytosol] + GDP [cytosol] + H+ [cytosol] + Phosphate [cytosol]. Iron (III) transport via ABC system (GTP) (periplasm), encoded by NZ_CP075979_1_2313.
- ATP [cytosol] + Enterochelin [cytosol] + H2O [cytosol] -> ADP [cytosol] + H+ [cytosol] + Phosphate [cytosol] + Enterochelin [periplasm]. Enterochelin transport2 via ABC system periplasm, encoded by NZ_CP075979_1_534.
- Phosphoenolpyruvate [cytosol] + D-Fructose [periplasm] -> D-Fructose 6-phosphate [cytosol] + Pyruvate [cytosol]. Fructose transport via PEP:Pyr PTS (f6p generating) (periplasm), encoded by (NZ_CP075979_1_840 and NZ_CP075979_1_841) or (NZ_CP075979_1_839 and NZ_CP075979_1_840 and NZ_CP075979_1_841).
- L-Fucose [periplasm] + H+ [periplasm] <-> L-Fucose [cytosol] + H+ [cytosol]. L-fucose transport via proton symport (periplasm), encoded by NZ_CP075979_1_438.
- Fumarate [periplasm] + 2 H+ [periplasm] -> Fumarate [cytosol] + 2 H+ [cytosol]. Fumarate transport via proton symport (2 H) (periplasm), encoded by NZ_CP075979_1_1320.
- Succinate [cytosol] + Fumarate [periplasm] <-> Fumarate [cytosol] + Succinate [periplasm]. Succinate:fumarate antiporter (periplasm), no gene assigned.
- 2 H+ [periplasm] + Succinate [periplasm] -> 2 H+ [cytosol] + Succinate [cytosol]. Succinate transport via proton symport (2 H) (periplasm), encoded by NZ_CP075979_1_1320.
- Succinate [cytosol] + H+ [periplasm] -> H+ [cytosol] + Succinate [periplasm]. Succinate transport out via proton antiport (periplasm), no gene assigned.
- ATP [cytosol] + H2O [cytosol] + Sn-Glycero-3-phosphocholine [periplasm] -> ADP [cytosol] + Sn-Glycero-3-phosphocholine [cytosol] + H+ [cytosol] + Phosphate [cytosol]. Sn-glycerol-3-phosphocholine transport via ABC system (periplasm), encoded by NZ_CP075979_1_1431.
- ATP [cytosol] + H2O [cytosol] + Sn-Glycero-3-phosphoethanolamine [periplasm] -> ADP [cytosol] + Sn-Glycero-3-phosphoethanolamine [cytosol] + H+ [cytosol] + Phosphate [cytosol]. Sn-glycerol-3-phosphoethanolamine transport via ABC system (periplasm), encoded by NZ_CP075979_1_1431.
- ATP [cytosol] + H2O [cytosol] + Glycerophosphoglycerol [periplasm] -> ADP [cytosol] + Glycerophosphoglycerol [cytosol] + H+ [cytosol] + Phosphate [cytosol]. Sn-glycerol-3-phosphoglycerol transport via ABC system (periplasm), encoded by NZ_CP075979_1_1431.
- ATP [cytosol] + H2O [cytosol] + Sn-Glycero-3-phospho-1-inositol [periplasm] -> ADP [cytosol] + Sn-Glycero-3-phospho-1-inositol [cytosol] + H+ [cytosol] + Phosphate [cytosol]. Sn-glycerol-3-phosphoethanolamine transport via ABC system (periplasm), encoded by NZ_CP075979_1_1431.
- ATP [cytosol] + H2O [cytosol] + Glycerophosphoserine [periplasm] -> ADP [cytosol] + Glycerophosphoserine [cytosol] + H+ [cytosol] + Phosphate [cytosol]. Sn-glycerol-3-phosphoserine transport via ABC system (periplasm), encoded by NZ_CP075979_1_1431.
- ATP [cytosol] + H2O [cytosol] + D-Galactose [periplasm] -> ADP [cytosol] + D-Galactose [cytosol] + H+ [cytosol] + Phosphate [cytosol]. D-galactose transport via ABC system (periplasm) (EC 3.6.3.17), encoded by (NZ_CP075979_1_1508 and NZ_CP075979_1_1510) or (NZ_CP075979_1_1509 and NZ_CP075979_1_1510) or (NZ_CP075979_1_1508 and NZ_CP075979_1_1509 and NZ_CP075979_1_1510).
- ATP [cytosol] + H2O [cytosol] + D-Glucose [periplasm] -> ADP [cytosol] + D-Glucose [cytosol] + H+ [cytosol] + Phosphate [cytosol]. D-glucose transport via ABC system (periplasm) (EC 3.6.3.17), encoded by (NZ_CP075979_1_1508 and NZ_CP075979_1_1510) or (NZ_CP075979_1_1509 and NZ_CP075979_1_1510) or (NZ_CP075979_1_1508 and NZ_CP075979_1_1509 and NZ_CP075979_1_1510).
- Phosphoenolpyruvate [cytosol] + D-Glucose [periplasm] -> D-Glucose 6-phosphate [cytosol] + Pyruvate [cytosol]. D-glucose transport via PEP:Pyr PTS (periplasm), encoded by NZ_CP075979_1_82 or (NZ_CP075979_1_435 and NZ_CP075979_1_82) or (NZ_CP075979_1_840 and NZ_CP075979_1_841) or (NZ_CP075979_1_839 and NZ_CP075979_1_840 and NZ_CP075979_1_841).
- ATP [cytosol] + H2O [cytosol] + L-Glutamine [periplasm] -> ADP [cytosol] + L-Glutamine [cytosol] + H+ [cytosol] + Phosphate [cytosol]. L-glutamine transport via ABC system (periplasm) (EC 3.6.3.21), encoded by NZ_CP075979_1_1493 or NZ_CP075979_1_2281 or (NZ_CP075979_1_1491 and NZ_CP075979_1_1493).
- ATP [cytosol] + H2O [cytosol] + L-Glutamate [periplasm] -> ADP [cytosol] + L-Glutamate [cytosol] + H+ [cytosol] + Phosphate [cytosol]. L-glutamate transport via ABC system (periplasm) (EC 3.6.3.21), encoded by NZ_CP075979_1_1493.
- 4-Aminobutanoate [cytosol] + L-Glutamate [periplasm] <-> L-Glutamate [cytosol] + 4-Aminobutanoate [periplasm]. 4-aminobutyrate/glutamate antiport (periplasm), encoded by NZ_CP075979_1_2247.
- L-Glutamate [periplasm] + H+ [periplasm] <-> L-Glutamate [cytosol] + H+ [cytosol]. L-glutamate transport via proton symport, reversible (periplasm), encoded by NZ_CP075979_1_1124.
- ATP [cytosol] + H2O [cytosol] + Glycerol 3-phosphate [periplasm] -> ADP [cytosol] + Glycerol 3-phosphate [cytosol] + H+ [cytosol] + Phosphate [cytosol]. Sn-Glycerol 3-phosphate transport via ABC system (periplasm) (EC 3.6.3.20), encoded by NZ_CP075979_1_1431.
- ATP [cytosol] + Reduced glutathione [cytosol] + H2O [cytosol] -> ADP [cytosol] + H+ [cytosol] + Phosphate [cytosol] + Reduced glutathione [periplasm]. Glutathione export via ABC system (cytoplasm to periplasm), encoded by NZ_CP075979_1_252.
- Guanine [periplasm] + H+ [periplasm] -> Guanine [cytosol] + H+ [cytosol]. Guanine transport in via proton symport (periplasm), encoded by NZ_CP075979_1_1738.
- H2O [periplasm] <-> H2O [cytosol]. H2O transport via diffusion (periplasm), spontaneous (no gene).
- ATP [cytosol] + H2O [cytosol] + L-Histidine [periplasm] -> ADP [cytosol] + H+ [cytosol] + L-Histidine [cytosol] + Phosphate [cytosol]. L-histidine transport via ABC system (periplasm) (EC 3.6.3.21), encoded by NZ_CP075979_1_2281.
- ATP [cytosol] + H2O [cytosol] + Potassium [periplasm] -> ADP [cytosol] + Potassium [cytosol] + Phosphate [cytosol] + H+ [periplasm]. H+/K+ gastric/non-gastric P-ATPase and ABC ATPase (periplasm) (EC 3.6.3.12), encoded by NZ_CP075979_1_1138.
- H+ [periplasm] + Hypoxanthine [periplasm] -> H+ [cytosol] + Hypoxanthine [cytosol]. Hypoxanthine transport in via proton symport (periplasm), encoded by NZ_CP075979_1_1738.
- ATP [cytosol] + H2O [cytosol] + L-Isoleucine [periplasm] -> ADP [cytosol] + H+ [cytosol] + L-Isoleucine [cytosol] + Phosphate [cytosol]. L-isoleucine transport via ABC system (periplasm), encoded by NZ_CP075979_1_367.
- H+ [periplasm] + L-Isoleucine [periplasm] <-> H+ [cytosol] + L-Isoleucine [cytosol]. L-isoleucine reversible transport via proton symport (periplasm), encoded by NZ_CP075979_1_46.
- Myo-Inositol [periplasm] + Sodium [periplasm] -> Myo-Inositol [cytosol] + Sodium [cytosol]. Na+/myo-inositol symporter (periplasm), encoded by NZ_CP075979_1_98.
- ATP [cytosol] + H2O [cytosol] + KDO(2)-lipid IV(A) [cytosol] -> ADP [cytosol] + H+ [cytosol] + Phosphate [cytosol] + KDO(2)-lipid IV(A) [periplasm]. KDO(2)-lipid IV A transport via ABC system (periplasm), encoded by NZ_CP075979_1_2478 or NZ_CP075979_1_535.
- L-alanine-L-glutamate [periplasm] + H+ [periplasm] -> L-alanine-L-glutamate [cytosol] + H+ [cytosol]. L-alanyl-L-glutamate transport in via proton symport (periplasm), encoded by NZ_CP075979_1_551.
- ATP [cytosol] + H2O [cytosol] + L-Leucine [periplasm] -> ADP [cytosol] + H+ [cytosol] + L-Leucine [cytosol] + Phosphate [cytosol]. L-leucine transport via ABC system (periplasm), encoded by NZ_CP075979_1_367.
- H+ [periplasm] + L-Leucine [periplasm] <-> H+ [cytosol] + L-Leucine [cytosol]. L-leucine reversible transport via proton symport (periplasm), encoded by NZ_CP075979_1_46.
- ATP [cytosol] + H2O [cytosol] + L-Lysine [periplasm] -> ADP [cytosol] + H+ [cytosol] + L-Lysine [cytosol] + Phosphate [cytosol]. L-lysine transport via ABC system (periplasm) (EC 3.6.3.21), encoded by NZ_CP075979_1_1493 or NZ_CP075979_1_2281.
- 2 H+ [periplasm] + L-Malate [periplasm] -> 2 H+ [cytosol] + L-Malate [cytosol]. Malate transport via proton symport (2 H) (periplasm), encoded by NZ_CP075979_1_1320.
- Phosphoenolpyruvate [cytosol] + Maltose [periplasm] -> Maltose 6'-phosphate [cytosol] + Pyruvate [cytosol]. Maltose transport via PEP:Pyr PTS (periplasm), encoded by NZ_CP075979_1_82.
- Nickel [cytosol] + H+ [periplasm] + Potassium [periplasm] -> H+ [cytosol] + Potassium [cytosol] + Nickel [periplasm]. Nickel transport out via antiport (periplasm), encoded by NZ_CP075979_1_1080.
- NMN [periplasm] -> NMN [cytosol]. NMN permease (periplasm), encoded by NZ_CP075979_1_416.
- ATP [cytosol] + H2O [cytosol] + 1,2-didodecanoyl-sn-glycerol 3-phosphate [cytosol] -> ADP [cytosol] + H+ [cytosol] + Phosphate [cytosol] + 1,2-didodecanoyl-sn-glycerol 3-phosphate [periplasm]. Phosphatidate transport via ABC system (n-C12:0, periplasm), encoded by NZ_CP075979_1_2478 or NZ_CP075979_1_535.
- ATP [cytosol] + H2O [cytosol] + 1,2-ditetradecanoyl-sn-glycerol 3-phosphate [cytosol] -> ADP [cytosol] + H+ [cytosol] + Phosphate [cytosol] + 1,2-ditetradecanoyl-sn-glycerol 3-phosphate [periplasm]. Phosphatidate transport via ABC system (n-C14:0, periplasm), encoded by NZ_CP075979_1_2478 or NZ_CP075979_1_535.
- ATP [cytosol] + H2O [cytosol] + 1,2-ditetradec-7-enoyl-sn-glycerol 3-phosphate [cytosol] -> ADP [cytosol] + H+ [cytosol] + Phosphate [cytosol] + 1,2-ditetradec-7-enoyl-sn-glycerol 3-phosphate [periplasm]. Phosphatidate transport via ABC system (n-C14:1, periplasm), encoded by NZ_CP075979_1_2478 or NZ_CP075979_1_535.
- ATP [cytosol] + H2O [cytosol] + 1,2-dihexadecanoyl-sn-glycerol 3-phosphate [cytosol] -> ADP [cytosol] + H+ [cytosol] + Phosphate [cytosol] + 1,2-dihexadecanoyl-sn-glycerol 3-phosphate [periplasm]. Phosphatidate transport via ABC system (n-C16:0, periplasm), encoded by NZ_CP075979_1_2478 or NZ_CP075979_1_535.
- ATP [cytosol] + H2O [cytosol] + 1,2-dihexadec-9-enoyl-sn-glycerol 3-phosphate [cytosol] -> ADP [cytosol] + H+ [cytosol] + Phosphate [cytosol] + 1,2-dihexadec-9-enoyl-sn-glycerol 3-phosphate [periplasm]. Phosphatidate transport via ABC system (n-C16:1, periplasm), encoded by NZ_CP075979_1_2478 or NZ_CP075979_1_535.
- ATP [cytosol] + H2O [cytosol] + 1,2-dioctadecanoyl-sn-glycerol 3-phosphate [cytosol] -> ADP [cytosol] + H+ [cytosol] + Phosphate [cytosol] + 1,2-dioctadecanoyl-sn-glycerol 3-phosphate [periplasm]. Phosphatidate transport via ABC system (n-C18:0, periplasm), encoded by NZ_CP075979_1_2478 or NZ_CP075979_1_535.
- ATP [cytosol] + H2O [cytosol] + 1,2-dioctadec-11-enoyl-sn-glycerol 3-phosphate [cytosol] -> ADP [cytosol] + H+ [cytosol] + Phosphate [cytosol] + 1,2-dioctadec-11-enoyl-sn-glycerol 3-phosphate [periplasm]. Phosphatidate transport via ABC system (n-C18:1, periplasm), encoded by NZ_CP075979_1_2478 or NZ_CP075979_1_535.
- ATP [cytosol] + H2O [cytosol] + Phosphatidylethanolamine (didodecanoyl, n-C12:0) [cytosol] -> ADP [cytosol] + H+ [cytosol] + Phosphate [cytosol] + Phosphatidylethanolamine (didodecanoyl, n-C12:0) [periplasm]. Phosphatidylethanolamine transport via ABC system (n-C12:0, periplasm), encoded by NZ_CP075979_1_2478 or NZ_CP075979_1_535.
- ATP [cytosol] + H2O [cytosol] + Phosphatidylethanolamine (ditetradecanoyl, n-C14:0) [cytosol] -> ADP [cytosol] + H+ [cytosol] + Phosphate [cytosol] + Phosphatidylethanolamine (ditetradecanoyl, n-C14:0) [periplasm]. Phosphatidylethanolamine transport via ABC system (n-C14:0, periplasm), encoded by NZ_CP075979_1_2478 or NZ_CP075979_1_535.
- ATP [cytosol] + H2O [cytosol] + Phosphatidylethanolamine (ditetradec-7-enoyl, n-C14:1) [cytosol] -> ADP [cytosol] + H+ [cytosol] + Phosphate [cytosol] + Phosphatidylethanolamine (ditetradec-7-enoyl, n-C14:1) [periplasm]. Phosphatidylethanolamine transport via ABC system (n-C14:1, periplasm), encoded by NZ_CP075979_1_2478 or NZ_CP075979_1_535.
- ATP [cytosol] + H2O [cytosol] + Phosphatidylethanolamine (dihexadecanoyl, n-C16:0) [cytosol] -> ADP [cytosol] + H+ [cytosol] + Phosphate [cytosol] + Phosphatidylethanolamine (dihexadecanoyl, n-C16:0) [periplasm]. Phosphatidylethanolamine transport via ABC system (n-C16:0, periplasm), encoded by NZ_CP075979_1_2478 or NZ_CP075979_1_535.
- ATP [cytosol] + H2O [cytosol] + Phosphatidylethanolamine (dihexadec-9enoyl, n-C16:1) [cytosol] -> ADP [cytosol] + H+ [cytosol] + Phosphate [cytosol] + Phosphatidylethanolamine (dihexadec-9enoyl, n-C16:1) [periplasm]. Phosphatidylethanolamine transport via ABC system (n-C16:1, periplasm), encoded by NZ_CP075979_1_2478 or NZ_CP075979_1_535.
- ATP [cytosol] + H2O [cytosol] + Phosphatidylethanolamine (dioctadecanoyl, n-C18:0) [cytosol] -> ADP [cytosol] + H+ [cytosol] + Phosphate [cytosol] + Phosphatidylethanolamine (dioctadecanoyl, n-C18:0) [periplasm]. Phosphatidylethanolamine transport via ABC system (n-C18:0, periplasm), encoded by NZ_CP075979_1_2478 or NZ_CP075979_1_535.
- ATP [cytosol] + H2O [cytosol] + Phosphatidylethanolamine (dioctadec-11-enoyl, n-C18:1) [cytosol] -> ADP [cytosol] + H+ [cytosol] + Phosphate [cytosol] + Phosphatidylethanolamine (dioctadec-11-enoyl, n-C18:1) [periplasm]. Phosphatidylethanolamine transport via ABC system (n-C18:1, periplasm), encoded by NZ_CP075979_1_2478 or NZ_CP075979_1_535.
- ATP [cytosol] + H2O [cytosol] + Phosphatidylglycerol (didodecanoyl, n-C12:0) [cytosol] -> ADP [cytosol] + H+ [cytosol] + Phosphate [cytosol] + Phosphatidylglycerol (didodecanoyl, n-C12:0) [periplasm]. Phosphatidylglycerol transport via ABC system (n-C12:0, periplasm), encoded by NZ_CP075979_1_2478 or NZ_CP075979_1_535.
- ATP [cytosol] + H2O [cytosol] + Phosphatidylglycerol (ditetradecanoyl, n-C14:0) [cytosol] -> ADP [cytosol] + H+ [cytosol] + Phosphate [cytosol] + Phosphatidylglycerol (ditetradecanoyl, n-C14:0) [periplasm]. Phosphatidylglycerol transport via ABC system (n-C14:0, periplasm), encoded by NZ_CP075979_1_2478 or NZ_CP075979_1_535.
- ATP [cytosol] + H2O [cytosol] + Phosphatidylglycerol (ditetradec-7-enoyl, n-C14:1) [cytosol] -> ADP [cytosol] + H+ [cytosol] + Phosphate [cytosol] + Phosphatidylglycerol (ditetradec-7-enoyl, n-C14:1) [periplasm]. Phosphatidylglycerol transport via ABC system (n-C14:1, periplasm), encoded by NZ_CP075979_1_2478 or NZ_CP075979_1_535.
- ATP [cytosol] + H2O [cytosol] + Phosphatidylglycerol (dihexadecanoyl, n-C16:0) [cytosol] -> ADP [cytosol] + H+ [cytosol] + Phosphate [cytosol] + Phosphatidylglycerol (dihexadecanoyl, n-C16:0) [periplasm]. Phosphatidylglycerol transport via ABC system (n-C16:0, periplasm), encoded by NZ_CP075979_1_2478 or NZ_CP075979_1_535.
- ATP [cytosol] + H2O [cytosol] + Phosphatidylglycerol (dihexadec-9-enoyl, n-C16:1) [cytosol] -> ADP [cytosol] + H+ [cytosol] + Phosphate [cytosol] + Phosphatidylglycerol (dihexadec-9-enoyl, n-C16:1) [periplasm]. Phosphatidylglycerol transport via ABC system (n-C16:1, periplasm), encoded by NZ_CP075979_1_2478 or NZ_CP075979_1_535.
- ATP [cytosol] + H2O [cytosol] + Phosphatidylglycerol (dioctadecanoyl, n-C18:0) [cytosol] -> ADP [cytosol] + H+ [cytosol] + Phosphate [cytosol] + Phosphatidylglycerol (dioctadecanoyl, n-C18:0) [periplasm]. Phosphatidylglycerol transport via ABC system (n-C18:0, periplasm), encoded by NZ_CP075979_1_2478 or NZ_CP075979_1_535.
- ATP [cytosol] + H2O [cytosol] + Phosphatidylglycerol (dioctadec-11-enoyl, n-C18:1) [cytosol] -> ADP [cytosol] + H+ [cytosol] + Phosphate [cytosol] + Phosphatidylglycerol (dioctadec-11-enoyl, n-C18:1) [periplasm]. Phosphatidylglycerol transport via ABC system (n-C18:1, periplasm), encoded by NZ_CP075979_1_2478 or NZ_CP075979_1_535.
- ATP [cytosol] + H2O [cytosol] + Phosphatidylglycerophosphate (didodecanoyl, n-C12:0) [cytosol] -> ADP [cytosol] + H+ [cytosol] + Phosphate [cytosol] + Phosphatidylglycerophosphate (didodecanoyl, n-C12:0) [periplasm]. Phosphatidylglycerophosphate transport via ABC system (n-C12:0, periplasm), encoded by NZ_CP075979_1_2478 or NZ_CP075979_1_535.
- ATP [cytosol] + H2O [cytosol] + Phosphatidylglycerophosphate (ditetradecanoyl, n-C14:0) [cytosol] -> ADP [cytosol] + H+ [cytosol] + Phosphate [cytosol] + Phosphatidylglycerophosphate (ditetradecanoyl, n-C14:0) [periplasm]. Phosphatidylglycerophosphate transport via ABC system (n-C14:0, periplasm), encoded by NZ_CP075979_1_2478 or NZ_CP075979_1_535.
- ATP [cytosol] + H2O [cytosol] + Phosphatidylglycerophosphate (ditetradec-7-enoyl, n-C14:1) [cytosol] -> ADP [cytosol] + H+ [cytosol] + Phosphate [cytosol] + Phosphatidylglycerophosphate (ditetradec-7-enoyl, n-C14:1) [periplasm]. Phosphatidylglycerophosphate transport via ABC system (n-C14:1, periplasm), encoded by NZ_CP075979_1_2478 or NZ_CP075979_1_535.
- ATP [cytosol] + H2O [cytosol] + Phosphatidylglycerophosphate (dihexadecanoyl, n-C16:0) [cytosol] -> ADP [cytosol] + H+ [cytosol] + Phosphate [cytosol] + Phosphatidylglycerophosphate (dihexadecanoyl, n-C16:0) [periplasm]. Phosphatidylglycerophosphate transport via ABC system (n-C16:0, periplasm), encoded by NZ_CP075979_1_2478 or NZ_CP075979_1_535.
- ATP [cytosol] + H2O [cytosol] + Phosphatidylglycerophosphate (dihexadec-9-enoyl, n-C16:1) [cytosol] -> ADP [cytosol] + H+ [cytosol] + Phosphate [cytosol] + Phosphatidylglycerophosphate (dihexadec-9-enoyl, n-C16:1) [periplasm]. Phosphatidylglycerophosphate transport via ABC system (n-C16:1, periplasm), encoded by NZ_CP075979_1_2478 or NZ_CP075979_1_535.
- ATP [cytosol] + H2O [cytosol] + Phosphatidylglycerophosphate (dioctadecanoyl, n-C18:0) [cytosol] -> ADP [cytosol] + H+ [cytosol] + Phosphate [cytosol] + Phosphatidylglycerophosphate (dioctadecanoyl, n-C18:0) [periplasm]. Phosphatidylglycerophosphate transport via ABC system (n-C18:0, periplasm), encoded by NZ_CP075979_1_2478 or NZ_CP075979_1_535.
- ATP [cytosol] + H2O [cytosol] + Phosphatidylglycerophosphate (dioctadec-11-enoyl, n-C18:1) [cytosol] -> ADP [cytosol] + H+ [cytosol] + Phosphate [cytosol] + Phosphatidylglycerophosphate (dioctadec-11-enoyl, n-C18:1) [periplasm]. Phosphatidylglycerophosphate transport via ABC system (n-C18:1, periplasm), encoded by NZ_CP075979_1_2478 or NZ_CP075979_1_535.
- ATP [cytosol] + H2O [cytosol] + Protoheme [cytosol] -> ADP [cytosol] + H+ [cytosol] + Phosphate [cytosol] + Protoheme [periplasm]. Protoheme transport via ABC system (periplasm) (EC 3.6.3.41), encoded by NZ_CP075979_1_2117 and NZ_CP075979_1_2120 and NZ_CP075979_1_2121.
- Sodium [periplasm] + Propionate (n-C3:0) [periplasm] -> Sodium [cytosol] + Propionate (n-C3:0) [cytosol]. Na+/Propionate symporter (periplasm), encoded by NZ_CP075979_1_212.
- ATP [cytosol] + H2O [cytosol] + L-Prolinylglycine [periplasm] -> ADP [cytosol] + H+ [cytosol] + Phosphate [cytosol] + L-Prolinylglycine [cytosol]. L-Prolinylglycine (Pro-Gly) transport via ABC system (periplasm), encoded by NZ_CP075979_1_2452 or (NZ_CP075979_1_2451 and NZ_CP075979_1_2452).
- Sodium [periplasm] + L-Proline [periplasm] -> Sodium [cytosol] + L-Proline [cytosol]. Na+/Proline-L symporter (periplasm), encoded by NZ_CP075979_1_212.
- ATP [cytosol] + H2O [cytosol] + Putrescine [periplasm] -> ADP [cytosol] + H+ [cytosol] + Phosphate [cytosol] + Putrescine [cytosol]. Putrescine transport via ABC system (periplasm) (EC 3.6.3.31), encoded by NZ_CP075979_1_1431 or (NZ_CP075979_1_1430 and NZ_CP075979_1_1431) or (NZ_CP075979_1_1431 and NZ_CP075979_1_1432) or (NZ_CP075979_1_1431 and NZ_CP075979_1_2156 and NZ_CP075979_1_2157).
- ATP [cytosol] + H2O [cytosol] + D-Ribose [periplasm] -> ADP [cytosol] + H+ [cytosol] + Phosphate [cytosol] + D-Ribose [cytosol]. D-ribose transport via ABC system (periplasm) (EC 3.6.3.17), encoded by NZ_CP075979_1_1507 or NZ_CP075979_1_1741 or NZ_CP075979_1_1811 or NZ_CP075979_1_2724 or (NZ_CP075979_1_1741 and NZ_CP075979_1_2724) or (NZ_CP075979_1_1809 and NZ_CP075979_1_1811) or (NZ_CP075979_1_1810 and NZ_CP075979_1_1811) or (NZ_CP075979_1_1808 and NZ_CP075979_1_1809 and NZ_CP075979_1_1810) or (NZ_CP075979_1_1808 and NZ_CP075979_1_1810 and NZ_CP075979_1_1811) or (NZ_CP075979_1_1808 and NZ_CP075979_1_1809 and NZ_CP075979_1_1810 and NZ_CP075979_1_1811).
- ATP [cytosol] + H2O [cytosol] + Salmochelin-S4 [cytosol] -> ADP [cytosol] + H+ [cytosol] + Phosphate [cytosol] + Salmochelin-S4 [periplasm]. Salmochelin S4 transport via ABC system periplasm, encoded by NZ_CP075979_1_534.
- Sodium [periplasm] + L-Serine [periplasm] -> Sodium [cytosol] + L-Serine [cytosol]. L-serine via sodium symport (periplasm), encoded by NZ_CP075979_1_1150 or NZ_CP075979_1_1320.
- Phosphoenolpyruvate [cytosol] + Sucrose [periplasm] -> Pyruvate [cytosol] + Sucrose 6-phosphate [cytosol]. Sucrose transport via PEP:Pyr  (periplasm), encoded by NZ_CP075979_1_1696 or NZ_CP075979_1_82.
- ATP [cytosol] + H2O [cytosol] + L-Threonine [periplasm] -> ADP [cytosol] + H+ [cytosol] + Phosphate [cytosol] + L-Threonine [cytosol]. L-threonine transport via ABC system (periplasm), encoded by NZ_CP075979_1_367.
- Sodium [periplasm] + L-Threonine [periplasm] -> Sodium [cytosol] + L-Threonine [cytosol]. L-threonine  via sodium symport (periplasm), encoded by NZ_CP075979_1_1150 or NZ_CP075979_1_1320.
- Phosphoenolpyruvate [cytosol] + Trehalose [periplasm] -> Pyruvate [cytosol] + Alpha,alpha'-Trehalose 6-phosphate [cytosol]. Trehalose transport via PEP:Pyr PTS (periplasm) (EC 2.7.1.69), encoded by NZ_CP075979_1_82 or (NZ_CP075979_1_568 and NZ_CP075979_1_82).
- H+ [periplasm] + Uracil [periplasm] -> H+ [cytosol] + Uracil [cytosol]. Uracil transport in via proton symport (periplasm), encoded by NZ_CP075979_1_1666.
- ATP [cytosol] + H2O [cytosol] + L-Valine [periplasm] -> ADP [cytosol] + H+ [cytosol] + Phosphate [cytosol] + L-Valine [cytosol]. L-valine transport via ABC system (periplasm), encoded by NZ_CP075979_1_367.
- H+ [periplasm] + L-Valine [periplasm] <-> H+ [cytosol] + L-Valine [cytosol]. L-valine reversible transport via proton symport (periplasm), encoded by NZ_CP075979_1_46.
- ATP [cytosol] + H2O [cytosol] + D-Xylose [periplasm] -> ADP [cytosol] + H+ [cytosol] + Phosphate [cytosol] + D-Xylose [cytosol]. D-xylose transport via ABC system (periplasm), encoded by NZ_CP075979_1_1742.
- Zinc [cytosol] + H+ [periplasm] + Potassium [periplasm] -> H+ [cytosol] + Potassium [cytosol] + Zinc [periplasm]. Zinc transport out via antiport (periplasm), encoded by NZ_CP075979_1_1080.
- ATP [cytosol] + H2O [cytosol] + Chromate [periplasm] -> ADP [cytosol] + H+ [cytosol] + Phosphate [cytosol] + Chromate [cytosol]. Chromate transport via ABC system (periplasm), no gene assigned.
- H+ [periplasm] + Chromate [cytosol] -> H+ [cytosol] + Chromate [periplasm]. Chromate transport out via proton antiport (cytoplasm to periplasm), encoded by NZ_CP075979_1_2428.
- ATP [cytosol] + L-Cysteine [cytosol] + H2O [cytosol] -> ADP [cytosol] + H+ [cytosol] + Phosphate [cytosol] + L-Cysteine [periplasm]. L-cysteine export via ABC system (cytoplasm to periplasm) (EC 3.6.3.21), encoded by NZ_CP075979_1_252.
- ATP [cytosol] + H2O [cytosol] + L-Cysteine [periplasm] -> ADP [cytosol] + L-Cysteine [cytosol] + H+ [cytosol] + Phosphate [cytosol]. L-cysteine uptake via ABC system (periplasm) (EC 3.6.3.21), encoded by NZ_CP075979_1_2280.
- H+ [periplasm] + D Arabinose [periplasm] -> H+ [cytosol] + D Arabinose [cytosol]. D-arabinose transport via proton symport (periplasm), no gene assigned.
- H+ [periplasm] + D Arabinose [cytosol] -> H+ [cytosol] + D Arabinose [periplasm]. D-arabinose transport via proton antiport (periplasm), encoded by NZ_CP075979_1_1807.
- GTP [cytosol] + H2O [cytosol] + Fe2+ [periplasm] -> Fe2+ [cytosol] + GDP [cytosol] + H+ [cytosol] + Phosphate [cytosol]. Iron (II) transport via ABC system (GTP) (periplasm), encoded by NZ_CP075979_1_2313.
- Fe2+ [cytosol] + H+ [periplasm] + Potassium [periplasm] -> H+ [cytosol] + Potassium [cytosol] + Fe2+ [periplasm]. Iron(II) transport out via antiport (periplasm), encoded by NZ_CP075979_1_1080.
- ATP [cytosol] + H2O [cytosol] + Spermidine [periplasm] -> ADP [cytosol] + H+ [cytosol] + Phosphate [cytosol] + Spermidine [cytosol]. Spermidine transport via ABC system (periplasm) (EC 3.6.3.31), encoded by (NZ_CP075979_1_1431 and NZ_CP075979_1_1432) or (NZ_CP075979_1_1431 and NZ_CP075979_1_2156 and NZ_CP075979_1_2157).
- Spermidine [cytosol] + H+ [periplasm] -> H+ [cytosol] + Spermidine [periplasm]. Spermidine transport out via proton antiport (periplasm), no gene assigned.

Genes: NZ_CP075979_1_1015, NZ_CP075979_1_82, NZ_CP075979_1_83, NZ_CP075979_1_435, NZ_CP075979_1_1738, NZ_CP075979_1_367, NZ_CP075979_1_2452, NZ_CP075979_1_2451, NZ_CP075979_1_2281, NZ_CP075979_1_69, NZ_CP075979_1_196, NZ_CP075979_1_406, NZ_CP075979_1_529, NZ_CP075979_1_669, NZ_CP075979_1_670, NZ_CP075979_1_1493, NZ_CP075979_1_1320, NZ_CP075979_1_1124, NZ_CP075979_1_1080, NZ_CP075979_1_1850, NZ_CP075979_1_23, NZ_CP075979_1_2539, NZ_CP075979_1_25, NZ_CP075979_1_2757, NZ_CP075979_1_2428, NZ_CP075979_1_252, NZ_CP075979_1_2280, NZ_CP075979_1_1807, NZ_CP075979_1_2313, NZ_CP075979_1_534, NZ_CP075979_1_840, NZ_CP075979_1_841, NZ_CP075979_1_839, NZ_CP075979_1_438, NZ_CP075979_1_1431, NZ_CP075979_1_1508, NZ_CP075979_1_1510, NZ_CP075979_1_1509, NZ_CP075979_1_1491, NZ_CP075979_1_2247, NZ_CP075979_1_1138, NZ_CP075979_1_46, NZ_CP075979_1_98, NZ_CP075979_1_2478, NZ_CP075979_1_535, NZ_CP075979_1_551, NZ_CP075979_1_416, NZ_CP075979_1_2117, NZ_CP075979_1_2120, NZ_CP075979_1_2121, NZ_CP075979_1_212, NZ_CP075979_1_1430, NZ_CP075979_1_1432, NZ_CP075979_1_2156, NZ_CP075979_1_2157, NZ_CP075979_1_1507, NZ_CP075979_1_1741, NZ_CP075979_1_1811, NZ_CP075979_1_2724, NZ_CP075979_1_1809, NZ_CP075979_1_1810, NZ_CP075979_1_1808, NZ_CP075979_1_1150, NZ_CP075979_1_1696, NZ_CP075979_1_568, NZ_CP075979_1_1666, NZ_CP075979_1_1742